Starch and sucrose metabolism in Lactobacillus rhamnosus (strain Lc 705)
Subsystem of Path2Models BMID000000141617, a genome-scale metabolic model of Lactobacillus rhamnosus (strain Lc 705). It holds 28 reactions and 35 genes.
The model assigns no subsystems; reactions are grouped by the KEGG pathway of their KEGG reaction, so a group may be only a fragment of its pathway. Arrows are two-way because the pipeline did not curate directions.

reaction | equation | compartment | EC | gene rule | PMID
alpha-D-Glucose 6-phosphate ketol-isomerase | beta-D-fructofuranose 6-phosphate(2-) ⇌ alpha-D-glucose 6-phosphate(2-) | intracellular | 5.3.1.9 | LC705_01162 or MetaCyc_GHIC_2293_MONOMER | -
alpha-D-Glucose 1-phosphate 1,6-phosphomutase | alpha-D-glucose 6-phosphate(2-) ⇌ alpha-D-glucose 1-phosphate(2-) | intracellular | 5.4.2.10, 5.4.2.2, 5.4.2.5, 5.4.2.6, 5.4.2.8 | LC705_00969 or MetaCyc_GHIC_2296_MONOMER | -
UTP:alpha-D-glucose-1-phosphate uridylyltransferase | H(+) + diphosphate(3-) + UDP-D-glucose(2-) ⇌ H(+) + UTP (3-) + alpha-D-glucose 1-phosphate(2-) | intracellular | 2.7.7.9 | LC705_01133 or MetaCyc_GHIC_1751_MONOMER | -
ATP:alpha-D-glucose-1-phosphate adenylyltransferase | H(+) + ATP + alpha-D-glucose 1-phosphate(2-) ⇌ diphosphate(3-) + ADP-D-glucose | intracellular | 2.7.7.27 | LC705_02025 or LC705_02026 or MetaCyc_GHIC_1773_MONOMER or MetaCyc_GHIC_1774_MONOMER | -
ADP-glucose:1,4-alpha-D-glucan 4-alpha-D-glucosyltransferase | linear maltodextrin + ADP ⇌ ADP-D-glucose + linear maltodextrin | intracellular | 2.4.1.21 | LC705_02024 | -
1,4-alpha-D-Glucan:1,4-alpha-D-glucan 6-alpha-D-(1,4-alpha-D-glucano)-transferase | linear maltodextrin ⇌ starch | intracellular | 2.4.1.18 | LC705_02027 | -
1,4-alpha-D-Glucan:orthophosphate alpha-D-glucosyltransferase | linear maltodextrin + alpha-D-glucose 1-phosphate(2-) ⇌ starch + phosphate | intracellular | 2.4.1.1 | LC705_02023 | -
1,4-alpha-D-Glucan glucohydrolase | starch + H2O ⇌ starch + alpha-D-glucose | intracellular | 3.2.1.10, 3.2.1.3 | LC705_00489 or LC705_02679 | -
ATP:alpha-D-glucose 6-phosphotransferase | H(+) + alpha-D-glucose 6-phosphate(2-) + ADP ⇌ ATP + alpha-D-glucose | intracellular | 2.7.1.1, 2.7.1.2 | LC705_01688 | -
sucrose alpha-glucohydrolase | sucrose + H2O ⇌ beta-D-fructofuranose + alpha-D-glucose | intracellular | 3.2.1.20, 3.2.1.21, 3.2.1.22, 3.2.1.26, 3.2.1.48 | LC705_02098 or LC705_02101 | -
D-Glucoside glucohydrolase | H2O + D-glucoside ⇌ a primary alcohol + alpha-D-glucose | intracellular | 3.2.1.21 | LC705_00657 | -
beta-D-glucuronoside glucuronosohydrolase | acceptor beta-D-glucuronoside + H2O ⇌ D-glucopyranuronate + a primary alcohol | intracellular | 3.2.1.31 | LC705_00042 | -
maltose glucohydrolase | maltose + H2O ⇌ 2 alpha-D-glucose | intracellular | 3.2.1.20 | LC705_02098 | -
Isomaltose 6-alpha-D-glucanohydrolase | H2O + isomaltose ⇌ D-glucopyranose + alpha-D-glucose | intracellular | 3.2.1.10, 3.2.1.21 | LC705_00489 or LC705_02679 or MetaCyc_GHIC_2712_MONOMER | -
alpha-D-Glucose 6-phosphate phosphohydrolase | H2O + alpha-D-glucose 6-phosphate(2-) ⇌ phosphate + alpha-D-glucose | intracellular | 3.1.3.9 | LC705_01688 | -
alpha,alpha-Trehalose-6-phosphate phosphoglucohydrolase | H2O + alpha,alpha-trehalose 6-phosphate(2-) ⇌ D-glucopyranose + beta-D-glucose 6-phosphate(2-) | intracellular | 3.2.1.122, 3.2.1.93 | LC705_00437 or LC705_00458 or LC705_02703 or LC705_00580 | -
beta-D-Glucose 1-phosphate 1,6-phosphomutase | beta-D-glucose 1-phosphate(2-) ⇌ beta-D-glucose 6-phosphate(2-) | intracellular | 5.4.2.6 | LC705_01002 or MetaCyc_GHIC_2300_MONOMER | -
Maltose-6'-phosphate 6-phosphoglucohydrolase | H2O + maltose 6'-phosphate(2-) ⇌ D-glucopyranose + beta-D-glucose 6-phosphate(2-) | intracellular | 3.2.1.122 | LC705_00437 or LC705_00458 or LC705_02703 | -
Maltose:phosphate 1-beta-D-glucosyltransferase | maltose + phosphate ⇌ D-glucopyranose + beta-D-glucose 1-phosphate(2-) | intracellular | 2.4.1.8 | LC705_01001 | -
1,4-alpha-D-Glucan:1,4-alpha-D-glucan 4-alpha-D-glycosyltransferase | maltose ⇌ D-glucopyranose + linear maltodextrin | intracellular | 2.4.1.25 | LC705_02098 | -
Sucrose 6-phosphate fructohydrolase | H2O + Sucrose 6-phosphate ⇌ beta-D-fructofuranose + alpha-D-glucose 6-phosphate(2-) | intracellular | 3.2.1.26, 3.2.1.- | LC705_02101 | -
ATP:D-fructose 6-phosphotransferase | H(+) + ADP + beta-D-fructofuranose 6-phosphate(2-) ⇌ beta-D-fructofuranose + ATP | intracellular | 2.7.1.1, 2.7.1.4 | MetaCyc_GHIC_1930_MONOMER | -
cellobiose glucohydrolase | H2O + cellobiose ⇌ 2 beta-D-glucose | intracellular | 3.2.1.21 | LC705_00657 | -
1,4-beta-D-Glucan glucohydrolase | H2O + Cellulose ⇌ beta-D-glucose + Cellulose | intracellular | 3.2.1.21 | LC705_00657 | -
protein-Npi-phospho-L-histidine:sugar phosphotransferase | 2 H(+) + Sucrose 6-phosphate + Protein histidine ⇌ sucrose + Protein N(pi)-phospho-L-histidine | intracellular | 2.7.1.69 | LC705_00122 or LC705_02097 | -
R02780 | 2 H(+) + alpha,alpha-trehalose 6-phosphate(2-) + Protein histidine ⇌ alpha,alpha-trehalose + Protein N(pi)-phospho-L-histidine | intracellular | 2.7.1.69 | LC705_00442 or LC705_02708 | -
Protein-N(pai)-phosphohistidine:sugar N(pai)-phosphotransferase | 2 H(+) + maltose 6'-phosphate(2-) + Protein histidine ⇌ maltose + Protein N(pi)-phospho-L-histidine | intracellular | 2.7.1.69 | LC705_00442 or LC705_02704 or LC705_02708 | -
sucrose-6F-phosphate phosphohydrolase | sucrose + phosphate ⇌ sucrose 6(F)-phosphate(2-) + H2O | intracellular | 3.1.3.24 | MetaCyc_GHIC_2595_MONOMER | -